Cardiolipin Biosynthesis CL(a-13:0/i-17:0/i-13:0/a-13:0) (SMP0046995, PW047901)

Organism: Homo sapiens
Category: Disease

Reactions
1. NADH + Dihydroxyacetone phosphate + Hydrogen Ion => NAD + Glycerol 3-phosphate; enzyme: Glycerol-3-phosphate dehydrogenase [NAD(+)], cytoplasmic (GPD1)
2. Anteisotridecanoyl-CoA + Glycerol 3-phosphate => Coenzyme A + LPA(a-13:0/0:0); enzyme: Glycerol-3-phosphate acyltransferase 1, mitochondrial (GPAM)
3. Isoheptadecanoyl-CoA + LPA(a-13:0/0:0) => Coenzyme A + PA(a-13:0/i-17:0); enzyme: 1-acyl-sn-glycerol-3-phosphate acyltransferase epsilon (AGPAT5)
4. Cytidine triphosphate + PA(a-13:0/i-17:0) => CDP-DG(a-13:0/i-17:0) + Pyrophosphate; enzyme: Phosphatidate cytidylyltransferase 2 (CDS2); EC 2.7.7.41
5. CDP-DG(a-13:0/i-17:0) + Glycerol 3-phosphate => Cytidine monophosphate + PGP(a-13:0/i-17:0); enzyme: CDP-diacylglycerol--glycerol-3-phosphate 3-phosphatidyltransferase, mitochondrial (PGS1); EC 2.7.8.5
6. Water + PGP(a-13:0/i-17:0) => Phosphate + PG(a-13:0/i-17:0); enzyme: Phosphatidylglycerophosphatase and protein-tyrosine phosphatase 1 (PTPMT1)
7. CDP-DG(i-13:0/a-13:0) + PG(a-13:0/i-17:0) => Cytidine monophosphate + CL(a-13:0/i-17:0/i-13:0/a-13:0); enzyme: Cardiolipin synthase (CRLS1)

Linked pathways
Glycolysis via Dihydroxyacetone phosphate

Proteins
Phosphatidate cytidylyltransferase 2 (CDS2, O95674); Cardiolipin synthase (CRLS1, Q9UJA2); CDP-diacylglycerol--glycerol-3-phosphate 3-phosphatidyltransferase, mitochondrial (PGS1, Q32NB8); Glycerol-3-phosphate acyltransferase 1, mitochondrial (GPAM, Q9HCL2); Glycerol-3-phosphate dehydrogenase [NAD(+)], cytoplasmic (GPD1, P21695); Phosphatidylglycerophosphatase and protein-tyrosine phosphatase 1 (PTPMT1, Q8WUK0); 1-acyl-sn-glycerol-3-phosphate acyltransferase epsilon (AGPAT5, Q9NUQ2)

Metabolites
Anteisotridecanoyl-CoA; CDP-DG(a-13:0/i-17:0); CDP-DG(i-13:0/a-13:0); CL(a-13:0/i-17:0/i-13:0/a-13:0); Coenzyme A; Cytidine monophosphate; Cytidine triphosphate; Dihydroxyacetone phosphate; Glycerol 3-phosphate; Hydrogen Ion; Isoheptadecanoyl-CoA; LPA(a-13:0/0:0); NAD; NADH; PA(a-13:0/i-17:0); PG(a-13:0/i-17:0); PGP(a-13:0/i-17:0); Phosphate; Pyrophosphate; Water

Summary
Cardiolipin (CL) is an important component of the inner mitochondrial membrane where it constitutes about 20% of the total lipid composition. It is essential for the optimal function of numerous enzymes that are involved in mitochondrial energy metabolism. (Wikipedia) Cardiolipin biosynthesis occurs mainly in the mitochondria, but there also exists an alternative synthesis route for CDP-diacylglycerol that takes place in the endoplasmic reticulum. This second route may supplement this pathway. All membrane-localized enzymes are coloured dark green in the image. First, dihydroxyacetone phosphate (or glycerone phosphate) from glycolysis is used by the cytosolic enzyme glycerol-3-phosphate dehydrogenase [NAD(+)] to synthesize sn-glycerol 3-phosphate. Second, the mitochondrial outer membrane enzyme glycerol-3-phosphate acyltransferase esterifies an acyl-group to the sn-1 position of sn-glycerol 3-phosphate to form 1-acyl-sn-glycerol 3-phosphate (lysophosphatidic acid or LPA). Third, the enzyme 1-acyl-sn-glycerol-3-phosphate acyltransferase converts LPA into phosphatidic acid (PA or 1,2-diacyl-sn-glycerol 3-phosphate) by esterifying an acyl-group to the sn-2 position of the glycerol backbone. PA is then transferred to the inner mitochondrial membrane to continue cardiolipin synthesis. Fourth, magnesium-dependent phosphatidate cytidylyltransferase catalyzes the conversion of PA into CDP-diacylglycerol. Fifth, CDP-diacylglycerol--glycerol-3-phosphate 3-phosphatidyltransferase synthesizes phosphatidylglycerophosphate (PGP). Sixth, phosphatidylglycerophosphatase and protein-tyrosine phosphatase dephosphorylates PGP to form phosphatidylglycerol (PG). Last, cardiolipin synthase catalyzes the synthesis of cardiolipin by transferring a phosphatidyl group from a second CDP-diacylglycerol to PG. It requires a divalent metal cation cofactor. Newly synthesized cardiolipins undergo remodeling, a process carried out by the enzyme tafazzin. A mutated tafazzin gene disrupts this post-synthetic remodeling and causes Barth syndrome (BTHS), an X-linked human disease (PMID: 16973164). BTHS patients seem to lack acyl specificity and consequently, many potential cardiolipin species can exist (PMID: 16226238).

References
PMID 16678169, PMID 21173190, PMID 22409430, PMID 18238778, PMID 16460752, PMID 24549054, PMID 7772607, PMID 14702039, PMID 17974005